One subsystem of AGORA2 Salmonella enterica subsp enterica serovar Enteritidis str 20037, a genome-scale metabolic model of Salmonella enterica subsp enterica serovar Enteritidis str 20037, version 2.01: 8 reactions and 7 genes.

- N-Acetyl-D-galactosaminyl-1,4-beta-N-acetylneuraminyl-2,3-alpha-D- galactosyl-1,4-beta-D-glucosylceramide + H2O ⇌ N-acetylneuraminate + GA2 in the cytosol. N-Acetyl-D-galactosaminyl-(N-acetylneuraminyl)-D-galactosyl-D-glucosylceramide Hydrolase, encoded by WP_000871548.1 or SE20037_RS43375.
- beta-D-Galactosyl-1,4-beta-D-glucosylceramide + N-acetylneuraminate ⇌ alpha-N-acetylneuraminosyl-(2->3)-beta-D-galactosyl-(1->4)-beta-D-glucosylceramide(1-) + H2O in the cytosol. (N-Acetylneuraminyl)-D-galactosyl-D-glucosylceramide hydrolase, encoded by SE20037_RS43375 or WP_000871548.1.
- N-acetylneuraminosyl-D-galactosyl-N-acetyl-D-galactosaminyl-(N-acetylneuraminosyl)-D-galactosyl-D-glucosylceramide dianion + H2O → N-acetylneuraminate + ganglioside GM1 in the cytosol. Sialidase, Cytosol (Neu2), encoded by WP_000871548.1 or SE20037_RS43375.
- H+ + Palmitoyl-CoA (n-C16:0CoA) + L-serine → (2S)-1-hydroxy-3-oxooctadecan-2-aminium + CO2 + CoA in the cytosol. Serine C-Palmitoyltransferase (EC 2.3.1.50), encoded by WP_000149710.1.
- N-methylethanolaminium phosphate(1-) + S-Adenosyl-L-methionine ⇌ Phosphodimethylethanolamine + S-Adenosyl-L-homocysteine + 2 H+ in the cytosol. S-Adenosyl-L-Methionine:Methylethanolamine Phosphate N-Methyltransferase (EC 2.1.1.103), encoded by WP_000138962.1.
- Phosphodimethylethanolamine + S-Adenosyl-L-methionine ⇌ S-Adenosyl-L-homocysteine + choline phosphate(1-) in the cytosol. S-Adenosyl-L-Methionine:Phosphodimethylethanolamine N-Methyltransferase (EC 2.1.1.103), encoded by WP_000138962.1.
- H2O + sphingomyelin betaine → choline phosphate(1-) + N-acylsphingosine + H+ in the cytosol. Sphingomyelin Phosphodiesterase (EC 3.1.4.12), encoded by WP_000589389.1 or SE20037_RS37120.
- N-acylsphingosine + Phosphatidylcholine → diglyceride + sphingomyelin betaine in the cytosol. Sphingomyelin Synthase (Homo Sapiens), encoded by WP_000458887.1.

Genes: WP_000871548.1, SE20037_RS43375, WP_000589389.1, SE20037_RS37120, WP_000149710.1, WP_000458887.1, WP_000138962.1

Subsystem: Sphingolipid metabolism